SRR9220547.asm1 (Gibbons-Lab/2021_microbiome_course_data): Fatty acid activation
Organism: an organism or community that the file does not name
5 reactions and 2 genes.
The model file names no subsystems; reactions are grouped by the subsystem or pathway that their identifiers have in BiGG, VMH, KEGG or MetaCyc, so a group may be only a fragment of its pathway.

1. Fatty acid  CoA ligase  hexadecanoate, EC 6.2.1.3
   ATP + Coenzyme A + Hexadecanoate (n-C16:0) => AMP + Palmitoyl-CoA (n-C16:0CoA) + Diphosphate  (cytosol)
   Genes: k141_1008_5 or k141_1097_5
   Rhea 30751, 30752; KEGG R01280; MetaNetX MNXR99153

2. Fatty acid  CoA ligase  hexadecenoate
   ATP + Coenzyme A + Hexadecenoate (n-C16:1) => AMP + Hexadecenoyl-CoA (n-C16:1CoA) + Diphosphate  (cytosol)
   Genes: k141_1008_5 or k141_1097_5
   MetaNetX MNXR99156

3. Fatty acid  CoA ligase  octadecanoate, EC 6.2.1.3
   ATP + Coenzyme A + Octadecanoate (n-C18:0) => AMP + Diphosphate + Stearoyl-CoA (n-C18:0CoA)  (cytosol)
   Genes: k141_1008_5
   Rhea 33615, 33616; MetaNetX MNXR99164

4. Fatty acid  CoA ligase  octadecenoate
   ATP + Coenzyme A + Octadecenoate (n-C18:1) => AMP + Octadecenoyl-CoA (n-C18:1CoA) + Diphosphate  (cytosol)
   Genes: k141_1008_5 or k141_1097_5
   MetaNetX MNXR99168

5. Fatty-acid--CoA ligase (octanoate), EC 6.2.1.3
   ATP + Coenzyme A + Octanoate (n-C8:0) => AMP + Octanoyl-CoA (n-C8:0CoA) + Diphosphate  (cytosol)
   Genes: k141_1008_5
   Rhea 33631, 33632; MetaNetX MNXR99205

Genes: k141_1008_5, k141_1097_5